2-oxoisovalerate decarboxylation to isobutanoyl-CoA in Micromonas commoda
Subsystem of Micromonas_commoda_SEED_model (dengxiao01/model_contorl), a genome-scale metabolic model of Micromonas commoda. It holds 4 reactions and 1 gene.
The model file names no subsystems; reactions are grouped by the subsystem or pathway that their identifiers have in BiGG, VMH, KEGG or MetaCyc, so a group may be only a fragment of its pathway.

1. 2-keto-isovalerate dehydrogenase (lipoamide) (rxn17206_d0), EC 1.2.4.4
   CO2 + BCAA-dehydrogenase-2MP-DH-lipoyl -> H+ + 3-Methyl-2-oxobutanoate + BCAA-dehydrogenase-lipoyl  (stroma_0)
   Genes: unknown gene

2. 2-keto-isovalerate dehydrogenase (lipoamide) (rxn17206_m0), EC 1.2.4.4
   CO2 + BCAA-dehydrogenase-2MP-DH-lipoyl -> H+ + 3-Methyl-2-oxobutanoate + BCAA-dehydrogenase-lipoyl  (mitochondria_0)
   Genes: unknown gene

3. RXN-7719 (rxn24412_m0), EC 1.8.1.4
   NAD + BCAA-dehydrogenase-DH-lipoyl <-> NADH + H+ + BCAA-dehydrogenase-lipoyl  (mitochondria_0)
   Genes: 104984

4. dihydrolipoyl transacylase m0 (rxn17464_m0), EC 2.3.1.168
   CoA + BCAA-dehydrogenase-2MP-DH-lipoyl -> Isobutyryl-CoA + BCAA-dehydrogenase-DH-lipoyl  (mitochondria_0)
   Genes: unknown gene